# Vitamin B6 metabolism - Brucella sp. BO3
KEGG pathway brub00750
Organism: Brucella sp. BO3 (Prokaryotes > Bacteria > Alphaproteobacteria > Brucella)
Projected from a reference pathway through KEGG orthologs, so not all of it need apply to this organism.
Only part of this genome's gene assignments is listed here.
Class: Metabolism > Metabolism of cofactors and vitamins

Pyridoxal phosphate biosynthesis, erythrose-4P => pyridoxal-P (module M00124, partly present):
(1) D-Erythrose 4-phosphate <=> 4-Phospho-D-erythronate. Reaction R01825.
(2) 4-Phospho-D-erythronate <=> 2-Oxo-3-hydroxy-4-phosphobutanoate. Reaction R04210.
(3) 2-Oxo-3-hydroxy-4-phosphobutanoate <=> O-Phospho-4-hydroxy-L-threonine. O-Phospho-4-hydroxy-L-threonine + 2-Oxoglutarate <=> 2-Oxo-3-hydroxy-4-phosphobutanoate + L-Glutamate (R05085, EC 2.6.1.52). Catalysed by phosphoserine aminotransferase: GRI33_08285.
(4) O-Phospho-4-hydroxy-L-threonine => 2-Amino-3-oxo-4-phosphonooxybutyrate. O-Phospho-4-hydroxy-L-threonine + NAD+ <=> 2-Amino-3-oxo-4-phosphonooxybutyrate + NADH + H+ (R05681, EC 1.1.1.262). Catalysed by 4-hydroxythreonine-4-phosphate dehydrogenase: pdxA (GRI33_03170).
(5) 2-Amino-3-oxo-4-phosphonooxybutyrate => 3-Amino-2-oxopropyl phosphate. 2-Amino-3-oxo-4-phosphonooxybutyrate <=> 3-Amino-2-oxopropyl phosphate + CO2 (R07406, EC 1.1.1.262). Catalysed by 4-hydroxythreonine-4-phosphate dehydrogenase: pdxA.
(6) 3-Amino-2-oxopropyl phosphate => Pyridoxine phosphate. Reaction R05838.
(7) Pyridoxine phosphate => Pyridoxal phosphate. Pyridoxine phosphate + Oxygen <=> Hydrogen peroxide + Pyridoxal phosphate (R00278, EC 1.4.3.5). Catalysed by pyridoxamine 5'-phosphate oxidase: pdxH (GRI33_02025).

Further reactions:
- Pyridoxal => Pyridoxal phosphate. ATP + Pyridoxal <=> ADP + Pyridoxal phosphate (R00174, EC 2.7.1.35). Catalysed by pyridoxine kinase: pdxY (GRI33_08975).
- Pyridoxine <=> Pyridoxal. Pyridoxine + Oxygen <=> Pyridoxal + Hydrogen peroxide (R01711, EC 1.4.3.5). Catalysed by pyridoxamine 5'-phosphate oxidase: pdxH.
- Pyridoxine => Pyridoxine phosphate. ATP + Pyridoxine <=> ADP + Pyridoxine phosphate (R01909, EC 2.7.1.35). Catalysed by pyridoxine kinase: pdxY.
- Pyridoxamine phosphate => Pyridoxal phosphate. Pyridoxamine phosphate + H2O + Oxygen <=> Pyridoxal phosphate + Ammonia + Hydrogen peroxide (R00277, EC 1.4.3.5). Catalysed by pyridoxamine 5'-phosphate oxidase: pdxH.
- Pyridoxamine <=> Pyridoxal. Pyridoxamine + H2O + Oxygen <=> Pyridoxal + Ammonia + Hydrogen peroxide (R01710, EC 1.4.3.5). Catalysed by pyridoxamine 5'-phosphate oxidase: pdxH.
- Pyridoxamine => Pyridoxamine phosphate. ATP + Pyridoxamine <=> ADP + Pyridoxamine phosphate (R02493, EC 2.7.1.35). Catalysed by pyridoxine kinase: pdxY.
